One subsystem of Path2Models BMID000000142548, a genome-scale metabolic model of Lactobacillus plantarum ZJ316: 1 reaction and 1 gene.
The model assigns no subsystems; reactions are grouped by the KEGG pathway of their KEGG reaction, so a group may be only a fragment of its pathway. Arrows are two-way because the pipeline did not curate directions.

1. cyclohexanol:NAD+ oxidoreductase, EC 1.1.1.1, 1.1.1.163, 1.1.1.243, 1.1.1.245, 1.1.1.90
   H(+) + NADH(2-) + cyclohexanone <-> cyclohexanol + NAD(+)  (intracellular)
   Genes: zj316_2913

Subsystem: Caprolactam degradation